One subsystem of AGORA 1.03 Eubacterium rectale ATCC 33656, a genome-scale metabolic model of Eubacterium rectale ATCC 33656: 53 reactions and 18 genes.

1. CDP-glycerol polyglycerophosphate glycerophosphotransferase
   N-Acetyl-beta-D-mannosaminyl-1,4-N-acetyl-D- glucosaminyldiphosphoundecaprenol + 45 CDPglycerol <-> 45 CMP + 45 H+ + Prenol-45n teichoic acid  (cytosol)

2. D-alanine-polyphosphoribitol ligase
   45 D-alanine + 45 ATP + Prenol-45n teichoic acid -> 45 AMP + 45 H2O + 45 Diphosphate + Prenol-45n teichoic acid-alanine substituted  (cytosol)

3. Teichoic acid D-alanine substituted export
   Peptidoglycan polymer (n-1 subunits) + Prenol-45n teichoic acid-alanine substituted <-> glycerol teichoic acid (n=45), linked, D-ala substituted + Undecaprenyl phosphate  (cytosol)
   Genes: 515619.16.peg.2525

4. UDP-N-acetylglucosamine:undecaprenylphosphate N-acetylglucosamine -1-phosphate transferase
   UDP-N-acetyl-alpha-D-glucosamine(2-) + Undecaprenyl phosphate -> UMP + Undecaprenyl diphospho N-acetyl-glucosamine  (cytosol)

5. Minor teichoic acid synthesis (n=30)
   H2O + 30 UDP-N-acetyl-D-galactosamine(2-) + 30 UDPglucose <-> minor teichoic acid (acetylgalactosamine glucose phosphate, n=30) + 30 UDP + 30 UMP  (cytosol)

6. phospho-N-acetylmuramoyl-pentapeptide-transferase (gamma-glutamate), EC 2.7.8.13
   UDP-N-acetylmuramoyl-L-alanyl-gamma-D-glutamyl-L-lysyl-D-alanyl-D-alanine + Undecaprenyl phosphate -> Undecaprenyl-diphospho-N-acetylmuramoyl-L-alanyl-gamma-D-glutamyl-L-lysyl-D-alanyl-D-alanine + UMP  (cytosol)
   Genes: 515619.16.peg.1188

7. UDP-N-acetylglucosamine-N-acetylmuramyl-(pentapeptide)pyrophosphoryl-undecaprenol N-acetylglucosamine transferase, EC 2.4.1.227
   Undecaprenyl-diphospho-N-acetylmuramoyl-L-alanyl-gamma-D-glutamyl-L-lysyl-D-alanyl-D-alanine + UDP-N-acetyl-alpha-D-glucosamine(2-) -> H+ + Undecaprenyl-diphospho-N-acetylmuramoyl-(N-acetylglucosamine)-L-alanyl-gamma-D-glutamyl-L-lysyl-D-alanyl-D-alanine + UDP  (cytosol)
   Genes: 515619.16.peg.46

8. glutamine synthetase (uaaGgla), EC 6.3.1.2, 6.3.5.-
   ATP + Ammonium + Undecaprenyl-diphospho-N-acetylmuramoyl-(N-acetylglucosamine)-L-alanyl-gamma-D-glutamyl-L-lysyl-D-alanyl-D-alanine -> ADP + H+ + phosphate + Undecaprenyl-diphospho-N-acetylmuramoyl-(N-acetylglucosamine)-L-alanyl-D-isoglutaminyl-L-lysyl-D-alanyl-D-alanine  (cytosol)
   Genes: 515619.16.peg.2318

9. phospho-N-acetylmuramoyl-pentapeptide-transferase (meso-2,6-diaminopimelate), EC 2.7.8.13
   Undecaprenyl phosphate + UDP-N-acetylmuramoyl-L-alanyl-D-glutamyl-meso-2,6-diaminopimeloyl-D-alanyl-D-alanine -> Undecaprenyl-diphospho-N-acetylmuramoyl-L-alanyl-D-glutamyl-meso-2,6-diaminopimeloyl-D-alanyl-D-alanine + UMP  (cytosol)
   Genes: 515619.16.peg.1188

10. UDP-N-acetylglucosamine-N-acetylmuramyl-(pentapeptide)pyrophosphoryl-undecaprenol N-acetylglucosamine transferase, EC 2.4.1.227
   UDP-N-acetyl-alpha-D-glucosamine(2-) + Undecaprenyl-diphospho-N-acetylmuramoyl-L-alanyl-D-glutamyl-meso-2,6-diaminopimeloyl-D-alanyl-D-alanine -> H+ + Undecaprenyl-diphospho-N-acetylmuramoyl-(N-acetylglucosamine)-L-ala-D-glu-meso-2,6-diaminopimeloyl-D-ala-D-ala + UDP  (cytosol)
   Genes: 515619.16.peg.46

11. glutamine synthetase (uaagmda), EC 6.3.1.2
   ATP + Ammonium + Undecaprenyl-diphospho-N-acetylmuramoyl-(N-acetylglucosamine)-L-ala-D-glu-meso-2,6-diaminopimeloyl-D-ala-D-ala -> ADP + H+ + phosphate + Undecaprenyl-diphospho-N-acetylmuramoyl-(N-acetylglucosamine)-L-alanyl-D-glutaminyl-meso-2,6-diaminopimeloyl-D-alanyl-D-alanine  (cytosol)
   Genes: 515619.16.peg.2318

12. Peptidoglycan subunit synthesis
   Peptidoglycan polymer (n-1 subunits) + H+ + Undecaprenyl-diphospho-N-acetylmuramoyl-(N-acetylglucosamine)-L-ala-D-glu-meso-2,6-diaminopimeloyl-D-ala-D-ala -> Peptidoglycan polymer (n subunits) + CO2 + Undecaprenyl diphosphate  (cytosol)
   Genes: 515619.16.peg.2871 or 515619.16.peg.641

13. undecaprenyl-diphosphatase
   H2O + Undecaprenyl diphosphate -> H+ + phosphate + Undecaprenyl phosphate  (cytosol)
   Genes: 515619.16.peg.1683

14. Teichoic acid glucose substituted export
   Peptidoglycan polymer (n-1 subunits) + Prenol-45n teichoic acid-glucose substituted <-> glycerol teichoic acid (n=45), linked, glucose substituted + Undecaprenyl phosphate  (cytosol)
   Genes: 515619.16.peg.2525

15. Teichoic acid unsubstituted export
   Peptidoglycan polymer (n-1 subunits) + Prenol-45n teichoic acid <-> glycerol teichoic acid (n=45), linked, unsubstituted + Undecaprenyl phosphate  (cytosol)
   Genes: 515619.16.peg.2525

16. Polyglycerol-phosphate alpha-glucosyltransferase
   Prenol-45n teichoic acid + 45 UDPglucose <-> 45 H+ + Prenol-45n teichoic acid-glucose substituted + 45 UDP  (cytosol)

17. glucosamine-1-phosphate N-acetyltransferase, EC 2.3.1.157, 2.3.1.4
   Acetyl-CoA + D-Glucosamine 1-phosphate -> N-Acetyl-D-glucosamine 1-phosphate + CoA + H+  (cytosol)
   Genes: 657318.4.peg.1488

18. glutamine synthetase (uaaAgld), EC 6.3.1.2
   ATP + Ammonium + Undecaprenyl-diphospho-N-acetylmuramoyl-(N-acetylglucosamine)-L-alanyl-D-glutamyl-L-lysyl-D-alanyl-D-alanine -> ADP + H+ + phosphate + Undecaprenyl-diphospho-N-acetylmuramoyl-(N-acetylglucosamine)-L-alanyl-D-glutaminyl-L-lysyl-D-alanyl-D-alanine  (cytosol)
   Genes: 515619.16.peg.2318

19. Hexadecanoyl(palmitoyl)-glycerol-3-phosphate O-acyltransferase
   Glycerol 3-phosphate + fa6coa,Iso-C16:0 CoA Isohexadecanoyl-CoA <-> 1-hexadecanoyl-sn-glycerol 3-phosphate + CoA  (cytosol)
   Genes: (515619.16.peg.1834 or 515619.16.peg.2095) and 515619.16.peg.1355

20. isoheptadecanoyl-UDP-glucosyltransferase (monoglucosyl)
   1,2-Diisoheptadecanoyl-sn-glycerol + UDPglucose <-> H+ + Monoglucosyl-1,2 diisoheptadecanoylglycerol + UDP  (cytosol)
   Genes: 515619.16.peg.1833

21. isoheptadecanoyl-UDP-glucosyltransferase (diglucosyl)
   Monoglucosyl-1,2 diisoheptadecanoylglycerol + UDPglucose <-> Diglucosyl-1,2 diisoheptadecanoylglycerol + H+ + UDP  (cytosol)
   Genes: 515619.16.peg.1833

22. isoheptadecanoyl-lipoteichoic acid synthesis (n=24), linked, unsubstituted
   24 CDPglycerol + Diglucosyl-1,2 diisoheptadecanoylglycerol <-> 24 CMP + 24 H+ + Isoheptadecanoyllipoteichoic acid (n=24), linked, unsubstituted  (cytosol)

23. Isoheptadecanoyl-lipoteichoic acid synthesis n=24 linked glucose substituted
   Isoheptadecanoyllipoteichoic acid (n=24), linked, unsubstituted + 24 UDPglucose <-> 24 H+ + Isoheptadecanoyllipoteichoic acid (n=24), linked, glucose substituted + 24 UDP  (cytosol)

24. Isoheptadecanoyl-lipoteichoic acid synthesis n=24 unlinked D-alanine substituted
   24 D-alanine + 24 ATP + Isoheptadecanoyllipoteichoic acid (n=24), linked, unsubstituted -> 24 AMP + 24 H2O + Isoheptadecanoyllipoteichoic acid (n=24), linked, D-alanine substituted + 24 Diphosphate  (cytosol)

25. isoheptadecanoyl-lipoteichoic acid synthesis (n=24), linked, N-acetylglucosamine substituted
   Isoheptadecanoyllipoteichoic acid (n=24), linked, unsubstituted + 24 UDP-N-acetyl-alpha-D-glucosamine(2-) <-> 24 H+ + Isoheptadecanoyllipoteichoic acid (n=24), linked, N-acetyl-D-glucosamine + 24 UDP  (cytosol)

26. isopentadecanoyl-UDP-glucosyltransferase (monoglucosyl)
   1,2-Diisopentadecanoyl-sn-glycerol + UDPglucose <-> H+ + Monoglucosyl-1,2 diisopentadecanoylglycerol + UDP  (cytosol)
   Genes: 515619.16.peg.1833

27. isopentadecanoyl-UDP-glucosyltransferase (diglucosyl)
   Monoglucosyl-1,2 diisopentadecanoylglycerol + UDPglucose <-> Diglucosyl-1,2 diisopentadecanoylglycerol + H+ + UDP  (cytosol)
   Genes: 515619.16.peg.1833

28. isotetradecanoyl-UDP-glucosyltransferase (monoglucosyl)
   1,2-Diisotetradecanoyl-sn-glycerol + UDPglucose <-> H+ + Monoglucosyl-1,2 diisotetradecanoylglycerol + UDP  (cytosol)
   Genes: 515619.16.peg.1833

29. isotetradecanoyl-UDP-glucosyltransferase (diglucosyl)
   Monoglucosyl-1,2 diisotetradecanoylglycerol + UDPglucose <-> Diglucosyl-1,2 diisotetradecanoylglycerol + H+ + UDP  (cytosol)
   Genes: 515619.16.peg.1833

30. isohexadecanoyl-UDP-glucosyltransferase (monoglucosyl)
   1,2-Diisohexadecanoyl-sn-glycerol + UDPglucose <-> H+ + Monoglucosyl-1,2 diisohexadecanoylglycerol + UDP  (cytosol)
   Genes: 515619.16.peg.1833

31. isohexadecanoyl-UDP-glucosyltransferase (diglucosyl)
   Monoglucosyl-1,2 diisohexadecanoylglycerol + UDPglucose <-> Diglucosyl-1,2 diisohexadecanoylglycerol + H+ + UDP  (cytosol)
   Genes: 515619.16.peg.1833

32. Myristoyl-UDP-glucosyltransferase monoglucosyl
   1,2-Diacyl-sn-glycerol (ditetradecanoyl, n-C14:0) + UDPglucose <-> H+ + Monoglucosyl-1,2 dimyristoylglycerol + UDP  (cytosol)
   Genes: 515619.16.peg.1833

33. Myristoyl-UDP-glucosyltransferase diglucosyl
   Monoglucosyl-1,2 dimyristoylglycerol + UDPglucose <-> Diglucosyl-1,2 dimyristoylglycerol + H+ + UDP  (cytosol)
   Genes: 515619.16.peg.1833

34. phosphoglucosamine mutase, EC 5.4.2.10
   D-Glucosamine 1-phosphate <-> D-Glucosamine 6-phosphate  (cytosol)
   Genes: 657318.4.peg.2340

35. Palmitoyl-UDP-glucosyltransferase monoglucosyl
   1,2-Diacyl-sn-glycerol (dihexadecanoyl, n-C16:0) + UDPglucose <-> H+ + Monoglucosyl-1,2 dipalmitoylglycerol + UDP  (cytosol)
   Genes: 515619.16.peg.1833

36. Palmitoyl-UDP-glucosyltransferase diglucosyl
   Monoglucosyl-1,2 dipalmitoylglycerol + UDPglucose <-> Diglucosyl-1,2 dipalmitoylglycerol + H+ + UDP  (cytosol)
   Genes: 515619.16.peg.1833

37. Stearoyl-glycerol-3-phosphate O-acyltransferase
   Glycerol 3-phosphate + Stearoyl-CoA (n-C18:0CoA) -> 1-octadecanoyl-sn-glycerol 3-phosphate + CoA  (cytosol)
   Genes: (515619.16.peg.1834 or 515619.16.peg.2095) and 515619.16.peg.1355

38. Stearoyl-UDP-glucosyltransferase monoglucosyl
   1,2-Diacyl-sn-glycerol (dioctadecanoyl, n-C18:0) + UDPglucose -> H+ + Monoglucosyl-1,2 distearoylglycerol + UDP  (cytosol)
   Genes: 515619.16.peg.1833

39. Stearoyl-UDP-glucosyltransferase diglucosyl
   Monoglucosyl-1,2 distearoylglycerol + UDPglucose -> Diglucosyl-1,2 distearoylglycerol + H+ + UDP  (cytosol)
   Genes: 515619.16.peg.1833

40. stearoyl-lipoteichoic acid synthesis (n=24), linked, unsubstituted
   24 CDPglycerol + Diglucosyl-1,2 distearoylglycerol <-> 24 CMP + 24 H+ + Stearoyllipoteichoic acid (n=24), linked, unsubstituted  (cytosol)

41. Stearoyl-lipoteichoic acsd synthesis n=24 linked glucose substituted
   Stearoyllipoteichoic acid (n=24), linked, unsubstituted + 24 UDPglucose <-> 24 H+ + Stearoyllipoteichoic acid (n=24), linked, glucose substituted + 24 UDP  (cytosol)

42. Stearoyl-lipoteichoic acid synthesis n=24 unlinked D-alanine substituted
   24 D-alanine + 24 ATP + Stearoyllipoteichoic acid (n=24), linked, unsubstituted -> 24 AMP + 24 H2O + 24 Diphosphate + Stearoyllipoteichoic acid (n=24), linked, D-alanine substituted  (cytosol)

43. stearoyl-lipoteichoic acid synthesis (n=24), linked, N-acetylglucosamine substituted
   Stearoyllipoteichoic acid (n=24), linked, unsubstituted + 24 UDP-N-acetyl-alpha-D-glucosamine(2-) <-> 24 H+ + Stearoyllipoteichoic acid (n=24), linked, N-acetyl-D-glucosamine + 24 UDP  (cytosol)

44. Tetradecanoyl-CoA(myristoyl)-glycerol-3-phosphate O-acyltransferase
   Glycerol 3-phosphate + Tetradecanoyl-CoA (n-C14:0CoA) <-> 1-tetradecanoyl-sn-glycerol 3-phosphate + CoA  (cytosol)
   Genes: (515619.16.peg.1834 or 515619.16.peg.2095) and 515619.16.peg.1355

45. anteisoheptadecanoyl-lipoteichoic acid synthesis (n=24), linked, unsubstituted
   24 CDPglycerol + Diglucosyl-1,2 dianteisoheptadecanoylglycerol <-> Anteisoheptadecanoyllipoteichoic acid (n=24), linked, unsubstituted + 24 CMP + 24 H+  (cytosol)

46. Anteisoheptadecanoyl-lipoteichoic acid synthesis n=24 linked glucose substituted
   Anteisoheptadecanoyllipoteichoic acid (n=24), linked, unsubstituted + 24 UDPglucose <-> Anteisoheptadecanoyllipoteichoic acid (n=24), linked, glucose substituted + 24 H+ + 24 UDP  (cytosol)

47. Anteisoheptadecanoyl-lipoteichoic acid synthesis n=24 unlinked D-alanine substituted
   Anteisoheptadecanoyllipoteichoic acid (n=24), linked, unsubstituted + 24 D-alanine + 24 ATP -> Anteisoheptadecanoyllipoteichoic acid (n=24), linked, D-alanine substituted + 24 AMP + 24 H2O + 24 Diphosphate  (cytosol)

48. anteisoheptadecanoyl-lipoteichoic acid synthesis (n=24), linked, N-acetylglucosamine substituted
   Anteisoheptadecanoyllipoteichoic acid (n=24), linked, unsubstituted + 24 UDP-N-acetyl-alpha-D-glucosamine(2-) <-> Anteisoheptadecanoyllipoteichoic acid (n=24), linked, N-acetyl-D-glucosamine + 24 H+ + 24 UDP  (cytosol)

49. UDP-N-acetylenolpyruvoylglucosamine reductase, EC 1.3.1.98
   H+ + NADPH + UDP-N-acetyl-3-O-(1-carboxyvinyl)-D-glucosamine -> NADP+ + UDP-N-acetylmuramate  (cytosol)
   Genes: 515619.16.peg.634

50. UDP-N-acetylmuramoyl-L-alanine synthetase, EC 6.3.2.8
   L-alanine + ATP + UDP-N-acetylmuramate -> ADP + H+ + phosphate + UDP-N-acetylmuramoyl-L-alanine  (cytosol)
   Genes: 515619.16.peg.407

51. UDP-N-acetylmuramoyl-L-alanyl-D-glutamate synthetase, EC 6.3.2.9
   ATP + D-Glutamate + UDP-N-acetylmuramoyl-L-alanine -> ADP + H+ + phosphate + UDP-N-acetylmuramoyl-L-alanyl-D-glutamate  (cytosol)
   Genes: 515619.16.peg.2060

52. UDP-N-acetylmuramoyl-L-alanyl-D-glutamyl-meso-2,6-diaminopimelate synthetase, EC 6.3.2.13
   meso-2,6-Diaminoheptanedioate + ATP + UDP-N-acetylmuramoyl-L-alanyl-D-glutamate -> ADP + H+ + phosphate + UDP-N-acetylmuramoyl-L-alanyl-D-gamma-glutamyl-meso-2,6-diaminopimelate  (cytosol)
   Genes: 515619.16.peg.1335

53. UDP-N-acetylmuramoyl-L-alanyl-D-glutamyl-meso-2,6-diaminopimeloyl-D-alanyl-D-alanine synthetase, EC 6.3.2.10
   D-Alanyl-D-alanine + ATP + UDP-N-acetylmuramoyl-L-alanyl-D-gamma-glutamyl-meso-2,6-diaminopimelate -> ADP + H+ + phosphate + UDP-N-acetylmuramoyl-L-alanyl-D-glutamyl-meso-2,6-diaminopimeloyl-D-alanyl-D-alanine  (cytosol)
   Genes: 515619.16.peg.2681

Subsystem: Cell wall biosynthesis